Cardiolipin Biosynthesis CL(12:0/16:1(9Z)/18:1(11Z)/18:1(11Z)) (PW007458)

Organism: Saccharomyces cerevisiae S288C
Source: YMDB

Proteins:
Probable 1-acyl-sn-glycerol-3-phosphate acyltransferase (SLC1, YDL052C, P33333); Glycerol-3-phosphate O-acyltransferase 1 (GPT1, YBL011W, P32784); Glycerol-3-phosphate O-acyltransferase 2 (GPT2, YKR067W, P36148); Lysophospholipid acyltransferase (ALE1, YOR175C, Q08548); CDP-diacylglycerol--glycerol-3-phosphate 3-phosphatidyltransferase (PGS1, YCL004W, P25578); Phosphatidate cytidylyltransferase (CDS1, YBR029C, P38221); Cardiolipin synthase (CRD1, YDL142C, Q07560); Lipase 5 (TGL5, YOR081C, Q12043); Lipase 4 (TGL4, YKR089C, P36165); Phosphatidylglycerophosphatase GEP4, mitochondrial (GEP4, YHR100C, P38812); Taz1p (N1NWI7); Cld1p (N1P9W4); Mitochondrial distribution and morphology protein 35 (MDM35, YKL053C-A, O60200); Mitochondrial distribution and morphology protein 10 (MDM10, YAL010C, P18409); Maintenance of mitochondrial morphology protein 1 (MMM1, YLL006W, P41800); Mitochondrial distribution and morphology protein 34 (MDM34, YGL219C, P53083); Phosphatidate cytidylyltransferase, mitochondrial (TAM41, YGR046W, P53230); Protein UPS1, mitochondrial (UPS1, YLR193C, Q05776); Lysophosphatidic acid:oleoyl-CoA acyltransferase 1 (LOA1, YPR139C, Q06508); Mitochondrial distribution and morphology protein 12 (MDM12, YOL009C, Q92328)

Metabolites:
Coenzyme A; Glycerol 3-phosphate; Pyrophosphate; LPA(16:0/0:0); Cytidine triphosphate; Palmityl-CoA; Dihydroxyacetone phosphate; Cytidine monophosphate; NADPH; NADP; hexadec-2-enoyl-CoA; palmitoyl-CoA; hydron; water; phosphate; PA(12:0/16:1(9Z)); PA(16:0/16:1(9Z)); CL(12:0/16:1(9Z)/18:1(11Z)/18:1(11Z)); 1-MLCL(0:0/16:0/16:0/16:0); 2-MLCL(16:0/16:0/16:0/0:0); CDP-DG(12:0/16:1(9Z)); CDP-DG(18:1(11Z)/18:1(11Z)); PGP(16:0/16:0); PG(16:0/16:0); Glycerone phosphate

Reactions of these enzymes among the pathway's metabolites:
1. PA(12:0/16:1(9Z)) + Hydrogen Ion + Cytidine triphosphate => Pyrophosphate + CDP-DG(12:0/16:1(9Z)); enzyme: Phosphatidate cytidylyltransferase (CDS1), Phosphatidate cytidylyltransferase, mitochondrial (TAM41)
2. CDP-DG(12:0/16:1(9Z)) + Glycerol 3-phosphate => PGP(16:0/16:0) + Hydrogen Ion + Cytidine monophosphate; enzyme: CDP-diacylglycerol--glycerol-3-phosphate 3-phosphatidyltransferase (PGS1)
3. PGP(16:0/16:0) + water => phosphate + PG(16:0/16:0); enzyme: Phosphatidylglycerophosphatase GEP4, mitochondrial (GEP4)
4. PG(16:0/16:0) + CDP-DG(18:1(11Z)/18:1(11Z)) => Cytidine monophosphate + Hydrogen Ion + CL(12:0/16:1(9Z)/18:1(11Z)/18:1(11Z)); enzyme: Cardiolipin synthase (CRD1)
5. CL(12:0/16:1(9Z)/18:1(11Z)/18:1(11Z)) => 1-MLCL(0:0/16:0/16:0/16:0); enzyme: Cld1p (N1P9W4)
6. 2-MLCL(16:0/16:0/16:0/0:0) => CL(12:0/16:1(9Z)/18:1(11Z)/18:1(11Z)); enzyme: Taz1p (N1NWI7)